One subsystem of SRR9206371.asm1 (Gibbons-Lab/2021_microbiome_course_data), a genome-scale metabolic model of an organism or community that the file does not name: 12 reactions and 12 genes.
The model file names no subsystems; reactions are grouped by the subsystem or pathway that their identifiers have in BiGG, VMH, KEGG or MetaCyc, so a group may be only a fragment of its pathway.

1. Aconitate hydratase, EC 4.2.1.3
   Citrate ⇌ Isocitrate  (cytosol)
   Genes: k141_0_26 or (k141_0_25 and k141_0_26)

2. Aconitase (half-reaction B, Isocitrate hydro-lyase), EC 4.2.1.3
   Cis-Aconitate + H2O ⇌ Isocitrate  (cytosol)
   Genes: k141_0_26

3. Isocitrate dehydrogenase (NADP), EC 1.1.1.42
   Isocitrate + Nicotinamide adenine dinucleotide phosphate ⇌ 2-Oxoglutarate + CO2 + Nicotinamide adenine dinucleotide phosphate - reduced  (cytosol)
   Genes: k141_0_28

4. 2-Oxogluterate dehydrogenase, EC 1.2.1.52, 1.2.4.2, 1.8.1.4, 2.3.1.61
   2-Oxoglutarate + Coenzyme A + Nicotinamide adenine dinucleotide → CO2 + Nicotinamide adenine dinucleotide - reduced + Succinyl-CoA  (cytosol)
   Genes: k141_11_1 or k141_48_171 or (k141_11_1 and k141_48_171)

5. MNXR84838
   2-Oxoglutarate + Coenzyme A + 2 Oxidized ferredoxin → CO2 + 2 Reduced ferredoxin + H+ + Succinyl-CoA  (cytosol)
   Genes: k141_29_261 and k141_29_262

6. Aconitase (half-reaction A, Citrate hydro-lyase), EC 4.2.1.3
   Citrate ⇌ Cis-Aconitate + H2O  (cytosol)
   Genes: k141_0_26

7. FRD, EC 1.3.5.1
   Flavin adenine dinucleotide reduced + Fumarate → Flavin adenine dinucleotide oxidized + Succinate  (cytosol)
   Genes: k141_62_296

8. Fumarate reductase
   Fumarate + Menaquinol 8 → Menaquinone 8 + Succinate  (cytosol)
   Genes: k141_26_118 or k141_62_296 or (k141_26_118 and k141_62_296)

9. Fumarate reductase, EC 1.3.99.1
   2-Demethylmenaquinol 8 + Fumarate → 2-Demethylmenaquinone 8 + Succinate  (cytosol)
   Genes: k141_26_118 or k141_62_296 or (k141_26_118 and k141_62_296)

10. Fumarase, EC 4.2.1.2
   Fumarate + H2O ⇌ L-Malate  (cytosol)
   Genes: k141_48_175 or k141_62_215

11. Malate dehydrogenase, EC 1.1.1.299, 1.1.1.37
   L-Malate + Nicotinamide adenine dinucleotide ⇌ H+ + Nicotinamide adenine dinucleotide - reduced + Oxaloacetate  (cytosol)
   Genes: k141_62_323

12. Succinate dehydrogenase, EC 1.3.5.1
   Flavin adenine dinucleotide reduced + Fumarate → Flavin adenine dinucleotide oxidized + Succinate  (cytosol)
   Genes: k141_26_118 or k141_62_296

Subsystem: Citric Acid Cycle